One subsystem of Path2Models BMID000000142476, a genome-scale metabolic model of Myxococcus stipitatus (strain DSM 14675 / JCM 12634 / Mx s8): 20 reactions and 22 genes.
The model assigns no subsystems; reactions are grouped by the KEGG pathway of their KEGG reaction, so a group may be only a fragment of its pathway. Arrows are two-way because the pipeline did not curate directions.

- H(+) + CMP + 3-sn-phosphatidyl-L-serine ⇌ a CDP-diacylglycerol + L-serine in the intracellular. CDP-diacylglycerol:L-serine 3-phosphatidyltransferase (EC 2.7.8.8), encoded by MYSTI_01457 or MYSTI_03379. KEGG R01800.
- H(+) + diphosphate(3-) + a CDP-diacylglycerol ⇌ H(+) + a 1,2-diacylglycerol-3-phosphate + CTP(3-) in the intracellular. CTP:phosphatidate cytidyltransferase (EC 2.7.7.41), encoded by MYSTI_02947. KEGG R01799.
- a 1,2-diacylglycerol-3-phosphate + CoA ⇌ 1-acyl-sn-glycerol 3-phosphate + acyl-CoA in the intracellular. acyl-CoA:1-acyl-sn-glycerol-3-phosphate 2-O-acyltransferase (EC 2.3.1.51), encoded by MYSTI_00124 or MYSTI_03947 or MYSTI_04606 or MYSTI_06170 or MYSTI_06641. KEGG R02241.
- CoA + 1-acyl-sn-glycerol 3-phosphate ⇌ acyl-CoA + sn-glycerol 3-phosphate(2-) in the intracellular. acyl-CoA:sn-glycerol-3-phosphate 1-O-acyltransferase (EC 2.3.1.15), encoded by MYSTI_01477 or MYSTI_02928 or MYSTI_04649 or MYSTI_05230. KEGG R00851.
- H2O + sn-glycerol 3-phosphate(2-) ⇌ H(+) + 1,2-diacyl-sn-glycerol + sn-glycerol 3-phosphate(2-) in the intracellular. Phosphatidylglycerol cholinephosphohydrolase (EC 3.1.4.3), encoded by MYSTI_06863. KEGG R02027.
- H(+) + a 1,2-diacylglycerol-3-phosphate + ADP ⇌ ATP + 1,2-diacyl-sn-glycerol in the intracellular. ATP:1,2-diacylglycerol 3-phosphotransferase (EC 2.7.1.107), encoded by MYSTI_03236. KEGG R02240.
- H(+) + choline phosphate + 1,2-diacyl-sn-glycerol ⇌ a 1,2-diacyl-sn-glycero-3-phosphocholine + H2O in the intracellular. Phosphatidylcholine cholinephosphohydrolase (EC 3.1.4.3), encoded by MYSTI_06863. KEGG R01312.
- H2O + sn-glycero-3-phosphoethanolamine zwitterion ⇌ phosphoethanolamine + 1,2-diacyl-sn-glycerol in the intracellular. Phosphatidylethanolamine ethanolaminephosphohydrolase (EC 3.1.4.3), encoded by MYSTI_06863. KEGG R02052.
- 1,2-diacyl-sn-glycerol + phosphate ⇌ a 1,2-diacylglycerol-3-phosphate + H2O in the intracellular. 1,2-diacyl-sn-glycerol 3-phosphate phosphohydrolase (EC 3.1.3.4, 3.1.3.81), encoded by MYSTI_03236. KEGG R02239.
- H(+) + a 1,2-diacylglycerol-3-phosphate + CDP ⇌ 1,2-diacyl-sn-glycerol + CTP(3-) in the intracellular. CTP:1,2-diacyl-sn-glycerol 3-phosphotransferase (EC 2.7.1.174), encoded by MYSTI_03236. KEGG R09944.
- H2O + sn-glycero-3-phosphoethanolamine zwitterion ⇌ H(+) + ethanolamine + sn-glycerol 3-phosphate(2-) in the intracellular. sn-Glycero-3-phosphoethanolamine glycerophosphohydrolase (EC 3.1.4.2, 3.1.4.46), encoded by MYSTI_02983 or MYSTI_06402. KEGG R01470.
- ethanolamine + 3-sn-phosphatidyl-L-serine ⇌ sn-glycero-3-phosphoethanolamine zwitterion + L-serine in the intracellular. L-1-phosphatidylethanolamine:L-serine phosphatidyltransferase (EC 2.7.8.29), encoded by MYSTI_04211. KEGG R07376.
- H(+) + 3-sn-phosphatidyl-L-serine ⇌ CO(2) + sn-glycero-3-phosphoethanolamine zwitterion in the intracellular. Phsophatidyl-L-serine carboxy-lyase (EC 4.1.1.65), encoded by MYSTI_04211. KEGG R02055.
- H(+) + NADH(2-) + glycerone phosphate ⇌ sn-glycerol 3-phosphate(2-) + NAD(+) in the intracellular. sn-Glycerol-3-phosphate:NAD+ 2-oxidoreductase (EC 1.1.1.261, 1.1.1.8, 1.1.1.94), encoded by MYSTI_01361. KEGG R00842.
- H(+) + NADPH + glycerone phosphate ⇌ NADP(+) + sn-glycerol 3-phosphate(2-) in the intracellular. sn-Glycerol-3-phosphate:NADP+ 2-oxidoreductase (EC 1.1.1.261, 1.1.1.94), encoded by MYSTI_01361. KEGG R00844.
- H(+) + sn-glycerol 3-phosphate(2-) + FAD ⇌ H(+) + FADH2 + glycerone phosphate in the intracellular. sn-Glycerol-3-phosphate:(acceptor) 2-oxidoreductase (EC 1.1.5.3, 1.1.99.5), encoded by MYSTI_07982. KEGG R00848.
- H2O + L-alpha-glycerophosphocholine ⇌ H(+) + sn-glycerol 3-phosphate(2-) + choline in the intracellular. sn-Glycero-3-phosphocholine glycerophosphohydrolase (EC 3.1.4.2, 3.1.4.46), encoded by MYSTI_02983 or MYSTI_06402. KEGG R01030.
- H(+) + CMP + 3-(3-sn-phosphatidyl)-sn-glycerol 1-phosphate ⇌ a CDP-diacylglycerol + sn-glycerol 3-phosphate(2-) in the intracellular. CDP-diacylglycerol:sn-glycerol-3-phosphate 3-phosphatidyltransferase (EC 2.7.8.5), encoded by MYSTI_05076 or MYSTI_07957. KEGG R01801.
- H(+) + CMP + a cardiolipin ⇌ a CDP-diacylglycerol + sn-glycerol 3-phosphate(2-) in the intracellular. CDP-diacylglycerol:phosphatidylglycerol 3-phosphatidyltransferase (EC 2.7.8.-, 2.7.8.5), encoded by MYSTI_00528. KEGG R02030.
- alditol + a cardiolipin ⇌ 2 sn-glycerol 3-phosphate(2-) in the intracellular. R07390 (EC 2.7.8.-), encoded by MYSTI_00528. KEGG R07390.

Genes: MYSTI_01457, MYSTI_03379, MYSTI_00124, MYSTI_03947, MYSTI_04606, MYSTI_06170, MYSTI_06641, MYSTI_01477, MYSTI_02928, MYSTI_04649, MYSTI_05230, MYSTI_03236, MYSTI_06863, MYSTI_02983, MYSTI_06402, MYSTI_01361, MYSTI_07982, MYSTI_02947, MYSTI_04211, MYSTI_05076, MYSTI_07957, MYSTI_00528

Subsystem: Glycerophospholipid metabolism